Pathway: Metabolic pathways - Desulfovibrio legallii GTC18478
KEGG pathway dlg01100
Organism: Desulfovibrio legallii GTC18478
Derived from the reference map by orthology, which does not show that the pathway is active here.
Only part of this genome's gene assignments is listed here.
Class: Pathway map

Phosphate acetyltransferase-acetate kinase pathway, acetyl-CoA => acetate (module M00579, complete in this genome)
Step 1: Acetyl-CoA <=> Acetyl phosphate. Acetyl-CoA + Orthophosphate <=> CoA + Acetyl phosphate (R00230, EC 2.3.1.8). Catalysed by phosphate acetyltransferase: pta (GTC18478_11910).
Step 2: Acetyl phosphate <=> Acetate. ATP + Acetate <=> ADP + Acetyl phosphate (R00315, EC 2.7.2.1). Catalysed by acetate kinase: GTC18478_11900.

UDP-GlcNAc biosynthesis, prokaryotes, Fru-6P => UDP-GlcNAc (module M00909, complete in this genome)
Step 1: D-Fructose 6-phosphate <=> D-Glucosamine 6-phosphate. Reaction R00768.
Step 2: D-Glucosamine 6-phosphate <=> alpha-D-Glucosamine 1-phosphate. Reaction R02060.
Step 3: alpha-D-Glucosamine 1-phosphate <=> N-Acetyl-alpha-D-glucosamine 1-phosphate. Acetyl-CoA + alpha-D-Glucosamine 1-phosphate <=> CoA + N-Acetyl-alpha-D-glucosamine 1-phosphate (R05332, EC 2.3.1.157). Catalysed by bifunctional UDP-N-acetylglucosamine pyrophosphorylase / glucosamine-1-phosphate N-acetyltransferase: glmU (GTC18478_14930).
Step 4: N-Acetyl-alpha-D-glucosamine 1-phosphate <=> UDP-N-acetyl-alpha-D-glucosamine. UTP + N-Acetyl-alpha-D-glucosamine 1-phosphate <=> Diphosphate + UDP-N-acetyl-alpha-D-glucosamine (R00416, EC 2.7.7.23). Catalysed by bifunctional UDP-N-acetylglucosamine pyrophosphorylase / glucosamine-1-phosphate N-acetyltransferase: glmU.

Citrate cycle, first carbon oxidation, oxaloacetate => 2-oxoglutarate (module M00010, partly present)
Step 1: Oxaloacetate + Acetyl-CoA <=> Citrate. Citrate + CoA <=> Acetyl-CoA + H2O + Oxaloacetate (R00351, EC 2.3.3.3). Catalysed by citrate (Re)-synthase: GTC18478_07970.
Step 2: Citrate <=> Isocitrate. Reaction R01325 then R01900 or R01324.
Step 3: Isocitrate <=> 2-Oxoglutarate. Isocitrate + NADP+ <=> Oxalosuccinate + NADPH + H+ (R01899, EC 1.1.1.42). Catalysed by isocitrate dehydrogenase: icd (GTC18478_07960). Then: Oxalosuccinate <=> 2-Oxoglutarate + CO2 (R00268, EC 1.1.1.42). Catalysed by isocitrate dehydrogenase: icd. Alternatively: Isocitrate + NADP+ <=> 2-Oxoglutarate + CO2 + NADPH + H+ (R00267, EC 1.1.1.42). Catalysed by isocitrate dehydrogenase: icd.

Heme biosynthesis, archaea, siroheme => heme (module M00847, partly present)
Step 1: Siroheme <=> 12,18-Didecarboxysiroheme. Reaction R12000.
Step 2: 12,18-Didecarboxysiroheme <=> Fe-coproporphyrin III (R12001). Catalysed by Fe-coproporphyrin III synthase: ahbC (GTC18478_04710).
Step 3: Fe-coproporphyrin III <=> Heme. Fe-coproporphyrin III + 2 S-Adenosyl-L-methionine <=> Heme + 2 CO2 + 2 5'-Deoxyadenosine + 2 L-Methionine (R12002, EC 1.3.98.6). Catalysed by AdoMet-dependent heme synthase: ahbD (GTC18478_04740).

Glycogen degradation, glycogen => glucose-6P (module M00855, partly present)
Step 1: Starch <=> D-Glucose 1-phosphate. Starch + Orthophosphate <=> Amylose + D-Glucose 1-phosphate (R02111, EC 2.4.1.1). Catalysed by glycogen phosphorylase/synthase: GTC18478_02520.
Step 2: D-Glucose 1-phosphate <=> D-Glucose 6-phosphate (R08639, EC 5.4.2.2). Catalysed by phosphoglucomutase: pgm (GTC18478_18870).

Further reactions
* Acetyl-[acyl-carrier protein] + Malonyl-[acyl-carrier protein] <=> Acetoacetyl-[acp]. Acetyl-[acyl-carrier protein] + Malonyl-[acyl-carrier protein] <=> Acetoacetyl-[acp] + CO2 + Acyl-carrier protein (R04355, EC 2.3.1.179). Catalysed by 3-oxoacyl-[acyl-carrier-protein] synthase II: fabF (GTC18478_01680).
* Butyryl-[acp] + Malonyl-[acyl-carrier protein] <=> 3-Oxohexanoyl-[acp]. Butyryl-[acp] + Malonyl-[acyl-carrier protein] <=> 3-Oxohexanoyl-[acp] + CO2 + Acyl-carrier protein (R04952, EC 2.3.1.179). Catalysed by 3-oxoacyl-[acyl-carrier-protein] synthase II: fabF.
* Hexanoyl-[acp] + Malonyl-[acyl-carrier protein] <=> 3-Oxooctanoyl-[acp]. Hexanoyl-[acp] + Malonyl-[acyl-carrier protein] <=> 3-Oxooctanoyl-[acp] + CO2 + Acyl-carrier protein (R04957, EC 2.3.1.179). Catalysed by 3-oxoacyl-[acyl-carrier-protein] synthase II: fabF.
* Octanoyl-[acp] + Malonyl-[acyl-carrier protein] <=> 3-Oxodecanoyl-[acp]. Octanoyl-[acp] + Malonyl-[acyl-carrier protein] <=> 3-Oxodecanoyl-[acp] + CO2 + Acyl-carrier protein (R04960, EC 2.3.1.179). Catalysed by 3-oxoacyl-[acyl-carrier-protein] synthase II: fabF.
* Decanoyl-[acp] + Malonyl-[acyl-carrier protein] <=> 3-Oxododecanoyl-[acp]. Decanoyl-[acp] + Malonyl-[acyl-carrier protein] <=> 3-Oxododecanoyl-[acp] + CO2 + Acyl-carrier protein (R04963, EC 2.3.1.179). Catalysed by 3-oxoacyl-[acyl-carrier-protein] synthase II: fabF.
* Dodecanoyl-[acyl-carrier protein] + Malonyl-[acyl-carrier protein] <=> 3-Oxotetradecanoyl-[acp]. Dodecanoyl-[acyl-carrier protein] + Malonyl-[acyl-carrier protein] <=> 3-Oxotetradecanoyl-[acp] + CO2 + Acyl-carrier protein (R04726, EC 2.3.1.179). Catalysed by 3-oxoacyl-[acyl-carrier-protein] synthase II: fabF.
* Tetradecanoyl-[acp] + Malonyl-[acyl-carrier protein] <=> 3-Oxohexadecanoyl-[acp]. Tetradecanoyl-[acp] + Malonyl-[acyl-carrier protein] <=> 3-Oxohexadecanoyl-[acp] + CO2 + Acyl-carrier protein (R04968, EC 2.3.1.179). Catalysed by 3-oxoacyl-[acyl-carrier-protein] synthase II: fabF.
* 2-Oxoglutarate <=> L-Glutamate. L-Glutamate + NADP+ + H2O <=> 2-Oxoglutarate + Ammonia + NADPH + H+ (R00248, EC 1.4.1.4). Catalysed by glutamate dehydrogenase (NADP+): gdhA (GTC18478_02650).
* 3-Phospho-D-glyceroyl phosphate <=> D-Glyceraldehyde 3-phosphate. D-Glyceraldehyde 3-phosphate + Orthophosphate + NAD+ <=> 3-Phospho-D-glyceroyl phosphate + NADH + H+ (R01061, EC 1.2.1.12). Catalysed by glyceraldehyde 3-phosphate dehydrogenase (phosphorylating): gap_2 (GTC18478_11620).
* D-Fructose 1,6-bisphosphate <=> D-Fructose 6-phosphate. D-Fructose 1,6-bisphosphate + H2O <=> D-Fructose 6-phosphate + Orthophosphate (R00762, EC 3.1.3.11). Catalysed by fructose-1,6-bisphosphatase II: glpX (GTC18478_14050).
* 6-(Hydroxymethyl)-7,8-dihydropterin <=> Dihydropteroate. 6-(Hydroxymethyl)-7,8-dihydropterin + 4-Aminobenzoate <=> Dihydropteroate + H2O (R03066, EC 2.5.1.15). Catalysed by dihydropteroate synthase: folP (GTC18478_18770).
* 6-Hydroxymethyl-7,8-dihydropterin diphosphate <=> Dihydropteroate. 6-Hydroxymethyl-7,8-dihydropterin diphosphate + 4-Aminobenzoate <=> Diphosphate + Dihydropteroate (R03067, EC 2.5.1.15). Catalysed by dihydropteroate synthase: folP.
* L-Methionine <=> S-Adenosyl-L-methionine. Orthophosphate + Diphosphate + S-Adenosyl-L-methionine <=> ATP + L-Methionine + H2O (R00177, EC 2.5.1.6). Catalysed by S-adenosylmethionine synthetase: metK (GTC18478_08350).
* Uroporphyrinogen III <=> Precorrin 2. 2 S-Adenosyl-L-methionine + Uroporphyrinogen III <=> 2 S-Adenosyl-L-homocysteine + Precorrin 2 (R03194, EC 2.1.1.107). Catalysed by uroporphyrinogen III methyltransferase / synthase: cobA (GTC18478_13050).
* 5-Phospho-alpha-D-ribose 1-diphosphate + L-Glutamine <=> 5-Phosphoribosylamine. 5-Phosphoribosylamine + Diphosphate + L-Glutamate <=> L-Glutamine + 5-Phospho-alpha-D-ribose 1-diphosphate + H2O (R01072, EC 2.4.2.14). Catalysed by amidophosphoribosyltransferase: purF (GTC18478_06400).
* 2-(Formamido)-N1-(5'-phosphoribosyl)acetamidine <=> Aminoimidazole ribotide. ATP + 2-(Formamido)-N1-(5'-phosphoribosyl)acetamidine <=> ADP + Orthophosphate + Aminoimidazole ribotide (R04208, EC 6.3.3.1). Catalysed by phosphoribosylformylglycinamidine cyclo-ligase: purM (GTC18478_11550).
* Pyruvate <=> (S)-2-Acetolactate. (S)-2-Acetolactate + CO2 <=> 2 Pyruvate (R00226, EC 2.2.1.6). Catalysed by acetolactate synthase I/II/III large subunit: ilvB (GTC18478_09570); acetolactate synthase I/III small subunit: ilvN (GTC18478_09560).
* 2-Oxobutanoate <=> (S)-2-Aceto-2-hydroxybutanoate. Pyruvate + 2-Oxobutanoate <=> (S)-2-Aceto-2-hydroxybutanoate + CO2 (R08648, EC 2.2.1.6). Catalysed by acetolactate synthase I/II/III large subunit: ilvB; acetolactate synthase I/III small subunit: ilvN.
* D-Fructose 6-phosphate <=> D-Fructose 1,6-bisphosphate. ATP + D-Fructose 6-phosphate <=> ADP + D-Fructose 1,6-bisphosphate (R00756, EC 2.7.1.11). Catalysed by 6-phosphofructokinase 1: GTC18478_18110.
* Phosphoenolpyruvate <=> Pyruvate. ATP + Pyruvate <=> ADP + Phosphoenolpyruvate (R00200, EC 2.7.1.40). Catalysed by pyruvate kinase: pyk (GTC18478_19600).
* L-Glutamate <=> L-Glutamyl-tRNA(Glu). tRNA(Glu) + L-Glutamate + ATP <=> L-Glutamyl-tRNA(Glu) + Diphosphate + AMP (R05578, EC 6.1.1.17). Catalysed by glutamyl-tRNA synthetase: gltX (GTC18478_00280).
* L-Glutamyl-tRNA(Glu) <=> (S)-4-Amino-5-oxopentanoate. L-Glutamyl-tRNA(Glu) + NADPH + H+ <=> (S)-4-Amino-5-oxopentanoate + tRNA(Glu) + NADP+ (R04109, EC 1.2.1.70). Catalysed by glutamyl-tRNA reductase: hemA (GTC18478_16660).
* Hydroxymethylbilane <=> Uroporphyrinogen III. Hydroxymethylbilane <=> Uroporphyrinogen III + H2O (R03165, EC 4.2.1.75). Catalysed by uroporphyrinogen III methyltransferase / synthase: cobA.
* Glycine <=> Ammonia. Glycine + Tetrahydrofolate + NAD+ <=> 5,10-Methylenetetrahydrofolate + Ammonia + CO2 + NADH + H+ (R01221, EC 1.4.1.27). Catalysed by glycine cleavage system T protein (aminomethyltransferase): gcvT (GTC18478_13850).
* Malonyl-[acp] methyl ester <=> 3-Ketoglutaryl-[acp] methyl ester. Malonyl-[acp] methyl ester + Malonyl-[acyl-carrier protein] <=> 3-Ketoglutaryl-[acp] methyl ester + CO2 + Acyl-carrier protein (R10115, EC 2.3.1.179). Catalysed by 3-oxoacyl-[acyl-carrier-protein] synthase II: fabF.
* Glutaryl-[acp] methyl ester <=> 3-Ketopimeloyl-[acp] methyl ester. Glutaryl-[acp] methyl ester + Malonyl-[acyl-carrier protein] <=> 3-Ketopimeloyl-[acp] methyl ester + CO2 + Acyl-carrier protein (R10119, EC 2.3.1.179). Catalysed by 3-oxoacyl-[acyl-carrier-protein] synthase II: fabF.
* Thiamin monophosphate <=> Thiamin diphosphate. ATP + Thiamin monophosphate <=> ADP + Thiamin diphosphate (R00617, EC 2.7.4.16). Catalysed by thiamine-monophosphate kinase: thiL (GTC18478_04630).
* (2S,4S)-4-Hydroxy-2,3,4,5-tetrahydrodipicolinate <=> 2,3,4,5-Tetrahydrodipicolinate. 2,3,4,5-Tetrahydrodipicolinate + NAD+ + H2O <=> (2S,4S)-4-Hydroxy-2,3,4,5-tetrahydrodipicolinate + NADH + H+ (R04198, EC 1.17.1.8). Catalysed by 4-hydroxy-tetrahydrodipicolinate reductase: dapB (GTC18478_15930).
* (2S,4S)-4-Hydroxy-2,3,4,5-tetrahydrodipicolinate <=> 2,3,4,5-Tetrahydrodipicolinate. 2,3,4,5-Tetrahydrodipicolinate + NADP+ + H2O <=> (2S,4S)-4-Hydroxy-2,3,4,5-tetrahydrodipicolinate + NADPH + H+ (R04199, EC 1.17.1.8). Catalysed by 4-hydroxy-tetrahydrodipicolinate reductase: dapB.
* LL-2,6-Diaminoheptanedioate <=> meso-2,6-Diaminoheptanedioate (R02735, EC 5.1.1.7). Catalysed by diaminopimelate epimerase: dapF (GTC18478_15990).
* 2-C-Methyl-D-erythritol 2,4-cyclodiphosphate <=> 1-Hydroxy-2-methyl-2-butenyl 4-diphosphate. 2-C-Methyl-D-erythritol 2,4-cyclodiphosphate + 2 Reduced ferredoxin <=> 1-Hydroxy-2-methyl-2-butenyl 4-diphosphate + H2O + 2 Oxidized ferredoxin (R08689, EC 1.17.7.1). Catalysed by (E)-4-hydroxy-3-methylbut-2-enyl-diphosphate synthase: ispG (GTC18478_13940).
* 2-C-Methyl-D-erythritol 2,4-cyclodiphosphate <=> 1-Hydroxy-2-methyl-2-butenyl 4-diphosphate. 1-Hydroxy-2-methyl-2-butenyl 4-diphosphate + H2O + Oxidized flavodoxin <=> 2-C-Methyl-D-erythritol 2,4-cyclodiphosphate + Reduced flavodoxin (R10859, EC 1.17.7.3). Catalysed by (E)-4-hydroxy-3-methylbut-2-enyl-diphosphate synthase: ispG.
* N-Acetyl-L-glutamate <=> N-Acetyl-L-glutamate 5-phosphate. ATP + N-Acetyl-L-glutamate <=> ADP + N-Acetyl-L-glutamate 5-phosphate (R02649, EC 2.7.2.8). Catalysed by acetylglutamate kinase: argB (GTC18478_00300).
* N-Acetyl-L-glutamate 5-phosphate <=> N-Acetyl-L-glutamate 5-semialdehyde. N-Acetyl-L-glutamate 5-semialdehyde + Orthophosphate + NADP+ <=> N-Acetyl-L-glutamate 5-phosphate + NADPH + H+ (R03443, EC 1.2.1.38). Catalysed by N-acetyl-gamma-glutamyl-phosphate reductase: argC (GTC18478_19420).
* Pantetheine 4'-phosphate <=> Dephospho-CoA. ATP + Pantetheine 4'-phosphate <=> Diphosphate + Dephospho-CoA (R03035, EC 2.7.7.3). Catalysed by pantetheine-phosphate adenylyltransferase: coaD (GTC18478_15720).
* Acetate <=> Acetyl-CoA. ATP + Acetate + CoA <=> AMP + Diphosphate + Acetyl-CoA (R00235, EC 6.2.1.1). Catalysed by acetyl-CoA synthetase: acs (GTC18478_05150).
* L-Glutamine <=> Carbamoyl phosphate. 2 ATP + L-Glutamine + HCO3- + H2O <=> 2 ADP + Orthophosphate + L-Glutamate + Carbamoyl phosphate (R00575, EC 6.3.5.5). Catalysed by carbamoyl-phosphate synthase small subunit: carA (GTC18478_21280).
* Orotate + 5-Phospho-alpha-D-ribose 1-diphosphate <=> Orotidine 5'-phosphate. Orotidine 5'-phosphate + Diphosphate <=> Orotate + 5-Phospho-alpha-D-ribose 1-diphosphate (R01870, EC 2.4.2.10). Catalysed by orotate phosphoribosyltransferase: pyrE (GTC18478_10120).
* L-Threonine <=> 2-Oxobutanoate. L-Threonine <=> 2-Oxobutanoate + Ammonia (R00996, EC 4.3.1.19). Catalysed by threonine dehydratase: ilvA (GTC18478_17730).
* dTMP <=> dTDP. ATP + dTMP <=> ADP + dTDP (R02094, EC 2.7.4.9). Catalysed by dTMP kinase: tmk (GTC18478_09660).
* Dehypoxanthine futalosine <=> Cyclic dehypoxanthine futalosine. Dehypoxanthine futalosine + S-Adenosyl-L-methionine <=> Cyclic dehypoxanthine futalosine + 5'-Deoxyadenosine + L-Methionine (R08588, EC 1.21.98.1). Catalysed by cyclic dehypoxanthinyl futalosine synthase: mqnC (GTC18478_20210).
* Chorismate <=> Anthranilate. Chorismate + Ammonia <=> Anthranilate + Pyruvate + H2O (R00985, EC 4.1.3.27). Catalysed by anthranilate synthase component I: GTC18478_22080.
* Chorismate <=> Anthranilate. Chorismate + L-Glutamine <=> Anthranilate + Pyruvate + L-Glutamate (R00986, EC 4.1.3.27). Catalysed by anthranilate synthase component I: GTC18478_22080.
* Iminoaspartate <=> Quinolinate. Quinolinate + 2 H2O + Orthophosphate <=> Iminoaspartate + Glycerone phosphate (R04292, EC 2.5.1.72). Catalysed by quinolinate synthase: nadA (GTC18478_19360).
* UDP-glucose <=> Amylose. UDP-glucose + Amylose <=> UDP + Amylose (R00292, EC 2.4.1.11). Catalysed by glycogen phosphorylase/synthase: GTC18478_02520.
* L-Serine <=> Pyruvate. L-Serine <=> Pyruvate + Ammonia (R00220, EC 4.3.1.19). Catalysed by threonine dehydratase: ilvA.
* D-Glucose 1-phosphate <=> CDP-glucose. CTP + D-Glucose 1-phosphate <=> Diphosphate + CDP-glucose (R00956, EC 2.7.7.33). Catalysed by glucose-1-phosphate cytidylyltransferase: rfbF (GTC18478_02130).
* GDP-mannose <=> GDP-4-dehydro-6-deoxy-D-mannose. GDP-mannose <=> GDP-4-dehydro-6-deoxy-D-mannose + H2O (R00888, EC 4.2.1.47). Catalysed by GDPmannose 4,6-dehydratase: gmd_1 (GTC18478_04240), gmd_2 (GTC18478_13430).
* Xanthosine 5'-phosphate <=> GMP. ATP + Xanthosine 5'-phosphate + Ammonia <=> AMP + Diphosphate + GMP (R01230, EC 6.3.5.2). Catalysed by GMP synthase (glutamine-hydrolysing): guaA (GTC18478_12510).
* Xanthosine 5'-phosphate <=> GMP. ATP + Xanthosine 5'-phosphate + L-Glutamine + H2O <=> AMP + Diphosphate + GMP + L-Glutamate (R01231, EC 6.3.5.2). Catalysed by GMP synthase (glutamine-hydrolysing): guaA.
* Sulfate <=> Adenylyl sulfate. ATP + Sulfate <=> Diphosphate + Adenylyl sulfate (R00529, EC 2.7.7.4). Catalysed by sulfate adenylyltransferase: sat (GTC18478_10160).
* [Protein]-S8-aminomethyldihydrolipoyllysine + Tetrahydrofolate <=> Dihydrolipoylprotein + 5,10-Methylenetetrahydrofolate + Ammonia (R04125, EC 2.1.2.10). Catalysed by glycine cleavage system T protein (aminomethyltransferase): gcvT.
* alpha-D-Glucose 6-phosphate <=> D-Glucose 1-phosphate. D-Glucose 1-phosphate <=> alpha-D-Glucose 6-phosphate (R00959, EC 5.4.2.2). Catalysed by phosphoglucomutase: pgm.
* D-Ribose 5-phosphate + D-Glyceraldehyde 3-phosphate + L-Glutamine <=> Pyridoxal phosphate. D-Ribose 5-phosphate + D-Glyceraldehyde 3-phosphate + L-Glutamine <=> Pyridoxal phosphate + L-Glutamate + 3 H2O + Orthophosphate (R10089, EC 4.3.3.6). Catalysed by pyridoxal 5'-phosphate synthase pdxS subunit: pdxS (GTC18478_09610).
* Malonyl-[acyl-carrier protein] + Hexadecanoyl-[acp] <=> 3-Oxostearoyl-[acp]. Hexadecanoyl-[acp] + Malonyl-[acyl-carrier protein] <=> 3-Oxostearoyl-[acp] + Acyl-carrier protein + CO2 (R07762, EC 2.3.1.179). Catalysed by 3-oxoacyl-[acyl-carrier-protein] synthase II: fabF.
* Propanoyl-CoA <=> Propanoyl phosphate. Propanoyl-CoA + Orthophosphate <=> Propanoyl phosphate + CoA (R00921, EC 2.3.1.8). Catalysed by phosphate acetyltransferase: pta.
* L-Glutamate <=> L-Glutamine. L-Glutamine + H2O <=> L-Glutamate + Ammonia (R00256, EC 6.3.5.5). Catalysed by carbamoyl-phosphate synthase small subunit: carA.
* Glycolaldehyde <=> Glycolate. Glycolaldehyde + NAD+ + H2O <=> Glycolate + NADH + H+ (R01333, EC 1.2.1.21). Catalysed by lactaldehyde dehydrogenase / glycolaldehyde dehydrogenase: aldA (GTC18478_04820).
* Ammonia <=> Hydroxylamine. Ammonia + NAD+ + H2O <=> Hydroxylamine + NADH + H+ (R00143, EC 1.7.99.1). Catalysed by hydroxylamine reductase: hcp (GTC18478_12340).
* Acetate <=> Acetyl adenylate. ATP + Acetate <=> Diphosphate + Acetyl adenylate (R00316, EC 6.2.1.1). Catalysed by acetyl-CoA synthetase: acs.
* Acetyl adenylate <=> Acetyl-CoA. Acetyl adenylate + CoA <=> AMP + Acetyl-CoA (R00236, EC 6.2.1.1). Catalysed by acetyl-CoA synthetase: acs.
* Methylglyoxal <=> Pyruvate. Methylglyoxal + NAD+ + H2O <=> Pyruvate + NADH + H+ (R00203, EC 1.2.1.22). Catalysed by lactaldehyde dehydrogenase / glycolaldehyde dehydrogenase: aldA.
* Phosphoenolpyruvate <=> Pyruvate. Nucleoside triphosphate + Pyruvate <=> NDP + Phosphoenolpyruvate (R02320, EC 2.7.1.40). Catalysed by pyruvate kinase: pyk.
* GDP <=> GTP. GTP + Pyruvate <=> GDP + Phosphoenolpyruvate (R00430, EC 2.7.1.40). Catalysed by pyruvate kinase: pyk.
* Guanine <=> GMP. GMP + Diphosphate <=> Guanine + 5-Phospho-alpha-D-ribose 1-diphosphate (R01229, EC 2.4.2.8). Catalysed by hypoxanthine phosphoribosyltransferase: hpt (GTC18478_14690).
* Xanthine <=> Xanthosine 5'-phosphate. Xanthosine 5'-phosphate + Diphosphate <=> Xanthine + 5-Phospho-alpha-D-ribose 1-diphosphate (R02142, EC 2.4.2.8). Catalysed by hypoxanthine phosphoribosyltransferase: hpt.
* dATP <=> dADP. dATP + Pyruvate <=> dADP + Phosphoenolpyruvate (R01138, EC 2.7.1.40). Catalysed by pyruvate kinase: pyk.
* IMP <=> Hypoxanthine. IMP + Diphosphate <=> Hypoxanthine + 5-Phospho-alpha-D-ribose 1-diphosphate (R01132, EC 2.4.2.8). Catalysed by hypoxanthine phosphoribosyltransferase: hpt.
* dUDP <=> dUMP. ATP + dUMP <=> ADP + dUDP (R02098, EC 2.7.4.9). Catalysed by dTMP kinase: tmk.
* alpha-D-Ribose 1-phosphate <=> D-Ribose 5-phosphate (R01057, EC 5.4.2.2). Catalysed by phosphoglucomutase: pgm.
* dGDP <=> dGTP. dGTP + Pyruvate <=> dGDP + Phosphoenolpyruvate (R01858, EC 2.7.1.40). Catalysed by pyruvate kinase: pyk.
* Urea <=> HCO3-. Urea + 2 H2O <=> HCO3- + 2 Ammonia (R13420, EC 3.5.1.5). Catalysed by urease subunit alpha: ureC (GTC18478_07170).
* Propanoate <=> Propanoyl-CoA. ATP + Propanoate + CoA <=> AMP + Diphosphate + Propanoyl-CoA (R00925, EC 6.2.1.1). Catalysed by acetyl-CoA synthetase: acs.
* Propanoate <=> Propanoyl phosphate. ATP + Propanoate <=> ADP + Propanoyl phosphate (R01353, EC 2.7.2.1). Catalysed by acetate kinase: GTC18478_11900.
* D-Tagatose 6-phosphate <=> D-Tagatose 1,6-bisphosphate. D-Tagatose 6-phosphate + ATP <=> D-Tagatose 1,6-bisphosphate + ADP (R03236, EC 2.7.1.11). Catalysed by 6-phosphofructokinase 1: GTC18478_18110.
* D-Tagatose 6-phosphate <=> D-Tagatose 1,6-bisphosphate. CTP + D-Tagatose 6-phosphate <=> CDP + D-Tagatose 1,6-bisphosphate (R03237, EC 2.7.1.11). Catalysed by 6-phosphofructokinase 1: GTC18478_18110.
* D-Tagatose 6-phosphate <=> D-Tagatose 1,6-bisphosphate. UTP + D-Tagatose 6-phosphate <=> UDP + D-Tagatose 1,6-bisphosphate (R03238, EC 2.7.1.11). Catalysed by 6-phosphofructokinase 1: GTC18478_18110.
* D-Tagatose 6-phosphate <=> D-Tagatose 1,6-bisphosphate. ITP + D-Tagatose 6-phosphate <=> IDP + D-Tagatose 1,6-bisphosphate (R03239, EC 2.7.1.11). Catalysed by 6-phosphofructokinase 1: GTC18478_18110.
* (S)-Lactaldehyde <=> (S)-Lactate. (S)-Lactaldehyde + NAD+ + H2O <=> (S)-Lactate + NADH + H+ (R01446, EC 1.2.1.22). Catalysed by lactaldehyde dehydrogenase / glycolaldehyde dehydrogenase: aldA.
* Carbamate <=> Carbamoyl phosphate. ATP + Carbamate <=> ADP + Carbamoyl phosphate (R01395, EC 6.3.5.5). Catalysed by carbamoyl-phosphate synthase small subunit: carA.
* Glutaminyl-tRNA <=> L-Glutamyl-tRNA(Gln). Glutaminyl-tRNA + L-Glutamate + Orthophosphate + ADP <=> L-Glutamyl-tRNA(Gln) + L-Glutamine + ATP + H2O (R03905, EC 6.3.5.7). Catalysed by aspartyl-tRNA(Asn)/glutamyl-tRNA(Gln) amidotransferase subunit B: gatB (GTC18478_19790).
* Acyl-[acyl-carrier protein] + Malonyl-[acyl-carrier protein] <=> 3-Oxoacyl-[acyl-carrier protein] + CO2 + Acyl-carrier protein (R02768, EC 2.3.1.179). Catalysed by 3-oxoacyl-[acyl-carrier-protein] synthase II: fabF.

Other genes on the map
* atpE (GTC18478_10180): F-type H+-transporting ATPase subunit c [K02110]
* atpA (GTC18478_02800): F-type H+/Na+-transporting ATPase subunit alpha [K02111; EC 7.1.2.2, 7.2.2.1]
* GTC18478_08940: PBP1A family penicillin-binding protein [K05366; EC 2.4.99.28, 3.4.16.4]

Modules complete in this genome
* Isoleucine biosynthesis, threonine => 2-oxobutanoate => isoleucine (M00570)
* F-type ATPase, prokaryotes and chloroplasts (M00157)
* Phosphate acetyltransferase-acetate kinase pathway, acetyl-CoA => acetate (M00579)
* UDP-GlcNAc biosynthesis, prokaryotes, Fru-6P => UDP-GlcNAc (M00909)
